Reactions with no subsystem in an organism or community that the file does not name (part 1 of 2)
Subsystem of 2014_06_23_model (marichards/methanococcus), a genome-scale metabolic model of an organism or community that the file does not name. It holds 206 reactions and 97 genes.

reaction | equation | compartment | EC | gene rule | PMID
rxn12636_c0: aminopeptidase | H + H2O + met-L-ala-L <-> L-Methionine + L-Alanine | cytosol | - | mmp1204 or mmp1444 | -
rxn12644_c0: aminopeptidase | H2O + ala-L-Thr-L <-> L-Alanine + L-Threonine | cytosol | - | mmp1204 or mmp1444 | -
rxn12640_c0: aminopeptidase | H2O + ala-L-glu-L <-> L-Alanine + L-Glutamate | cytosol | - | mmp1204 or mmp1444 | -
rxn12641_c0: aminopeptidase | H2O + L-alanylglycine <-> L-Alanine + Glycine | cytosol | 3.4.13.18 | mmp1204 or mmp1444 | -
rxn12637_c0: aminopeptidase | H2O + gly-asp-L <-> L-Aspartate + Glycine | cytosol | 3.4.13.18 | mmp1204 or mmp1444 | -
rxn12844_c0: Gly-Cys aminopeptidase | H2O + Gly-Cys <-> Glycine + L-Cysteine | cytosol | 3.4.11.2 | mmp1204 or mmp1444 | -
rxn12645_c0: aminopeptidase | H2O + gly-asn-L <-> Glycine + L-Asparagine | cytosol | - | mmp1204 or mmp1444 | -
rxn12845_c0: Gly-Leu aminopeptidase | H2O + Gly-Leu <-> Glycine + L-Leucine | cytosol | 3.4.11.2 | mmp1204 or mmp1444 | -
rxn12646_c0: aminopeptidase | H2O + Gly-Gln <-> Glycine + L-Glutamine | cytosol | 3.4.13.18 | mmp1204 or mmp1444 | -
rxn12846_c0: Gly-Phe aminopeptidase | H2O + Gly-Phe <-> Glycine + L-Phenylalanine | cytosol | 3.4.11.2 | mmp1204 or mmp1444 | -
rxn12634_c0: aminopeptidase | H2O + gly-glu-L <-> Glycine + L-Glutamate | cytosol | - | mmp1204 or mmp1444 | -
rxn12847_c0: Gly-Try aminopeptidase | H2O + Gly-Tyr <-> Glycine + L-Tyrosine | cytosol | 3.4.11.2 | mmp1204 or mmp1444 | -
rxn12635_c0: aminopeptidase | H2O + Gly-Met <-> L-Methionine + Glycine | cytosol | 3.4.13.18 | mmp1204 or mmp1444 | -
rxn11676_c0: acetyl-phosphate ammonia:thioredoxin disulfide | 2 H + Reduced thioredoxin + Phosphate + Glycine -> Oxidized thioredoxin + H2O + NH3 + Acetylphosphate | cytosol | 1.21.4.2 | - | -
rxn11544_c0: Hydrogenobyrinate  <=> Hydrogenobyrinate a,c diamide | H2O + 2 ATP + 2 L-Glutamine + Hydrogenobyrinate <-> 2 ADP + PPi + 2 L-Glutamate + Hydrogenobyrinate_diamide | cytosol | - | mmp001478 or mmp001477 or mmp0028 | -
rxn02339_c0: 4-Hydroxy-L-glutamate:2-oxoglutarate aminotransferase | 2-Oxoglutarate + 4-Hydroxy-L-glutamate <-> L-Glutamate + 4-Hydroxy-2-oxoglutarate | cytosol | 2.6.1.23 | mmp1396 or mmp1216 or mmp1072 | -
rxn07741_c0: LL-2,6-diaminoheptanedioate:2-oxoglutarate aminotransferase | H + H2O + L-Glutamate + tetrahydrodipicolinate <-> LL-2_6-Diaminopimelate + 2-oxoglutarate | cytosol | - | mmp1527 | -
rxn12639_c0: aminopeptidase | H2O + Ala-Gln <-> L-Alanine + L-Glutamine | cytosol | 3.4.13.18 | mmp1204 or mmp1444 | -
rxn12633_c0: aminopeptidase | H2O + ala-L-asp-L <-> L-Alanine + L-Aspartate | cytosol | 3.4.13.18 | mmp1204 or mmp1444 | -
rxn12642_c0: aminopeptidase | H2O + Ala-His <-> L-Alanine + L-Histidine | cytosol | 3.4.13.18 | mmp1204 or mmp1444 | -
rxn05229_c0: NCAIR synthetase and NCAIR mutase | ATP + AIR + H2CO3 -> H + Phosphate + 5'-Phosphoribosyl-4-carboxy-5-aminoimidazole + ADP | cytosol | - | mmp0282 | -
rxn10225_c0: isohexadecanoyl-phosphatidate cytidylyltransferase | 1_2-diisohexadecanoyl-sn-glycerol_3-phosphate + CTP <-> CDP-1_2-diisohexadecanoylglycerol + PPi | cytosol | 2.7.7.41 | mmp1698 | -
rxn10231_c0: isohexadecanoyl-CDPdiacylglycerol-serine O-phosphatidyltransferase | L-Serine + CDP-1_2-diisohexadecanoylglycerol -> H + CMP + Diisohexadecanoylphosphatidylserine | cytosol | 2.7.8.8 | mmp1171 | -
rxn00558_c0: D-Glucose-6-phosphate ketol-isomerase | D-glucose-6-phosphate <-> D-fructose-6-phosphate | cytosol | 5.3.1.9 | mmp1295 | -
rxn04043_c0: ADP:D-fructose-6-phosphate 1-phosphotransferase | ADP + D-fructose-6-phosphate <-> D-fructose-1_6-bisphosphate + AMP | cytosol | 2.7.1.146 | mmp1296 | -
rxn10060_c0: NAD kinase (dTTP) | NAD + TTP <-> NADP + dTDP | cytosol | 2.7.1.23 | mmp1489 | -
rxn10308_c0: myristoyl-lipoteichoic acid synthesis (n=24), linked, N-acetylglucosamine substituted | Myristoyllipoteichoic_acid_n=24__linked__unsubstituted + 24 UDP-N-acetylglucosamine <-> 24 UDP + Myristoyllipoteichoic_acid_n=24__linked__N-acetyl-D-glucosamine | cytosol | 2.7.8.- | mmp1423 | -
rxn05249_c0: FACOAL150(ISO) | H + CoA + ATP + fa3 -> PPi + AMP + Iso C150 CoA C36H60N7O17P3S1 | cytosol | 6.2.1.3 | mmp0566 | -
rxn03409_c0: Undecaprenyl-diphospho-N-acetylmuramoyl-(N-acetylglucosamine)- | ATP + NH3 + Undecaprenyl-diphospho-N-acetylmuramoyl-N-acetylglucosamine-L-ala-D-glu-meso-2-6-diaminopimeloyl-D-ala-D-ala -> H + Phosphate + ADP + Undecaprenyl-diphospho-N-acetylmuramoyl-N-acetylglucosamine-L-alanyl-D-glutaminyl-meso-2_6-diaminopimeloyl-D-alanyl-D-alanine | cytosol | 6.3.1.2 | mmp1206 | -
rxn13782_c0: Protein biosynthesis | -> Protein_biosynthesis | cytosol | - | mmp1060 and mmp326 and mmp946 and mmp575 and mmp397 and mmp1592 and mmp1255 and mmp1011 and mmp1026 and mmp1474 and mmp697 and mmp1510 and mmp263 and mmp1614 and mmp584 and mmp1496 and mmp414 and mmp1616 | -
rxn10311_c0: anteisoheptadecanoyl-lipoteichoic acid synthesis (n=24), linked, N-acetylglucosamine substituted | 24 UDP-N-acetylglucosamine + Anteisoheptadecanoyllipoteichoic_acid_n=24__linked__unsubstituted <-> 24 UDP + Anteisoheptadecanoyllipoteichoic_acid_n=24__linked__N-acetyl-D-glucosamine | cytosol | 2.7.8.- | mmp1423 | -
rxn02113_c0: 2-Acetolactate carboxy-lyase | H + ALCTT -> CO2 + ACTN | cytosol | 4.1.1.5 | mmp0613 | -
rxn13783_c0: DNA replication | -> DNA_replication | cytosol | - | (mmp0402 or mmp01397) and mmp01516 and mmp0594 and mmp0956 and mmp01286 and mmp0970 | -
rxn10126_c0: succinate dehyrdogenase | Ubiquinone-8 + FADH2 -> FAD + Ubiquinol-8 | cytosol | - | mmp1277 and mmp1067 | -
rxn08308_c0: CDP-diacylglycerol synthetase (n-C14:1) | CTP + 1_2-ditetradec-7-enoyl-sn-glycerol_3-phosphate <-> PPi + CDP-1_2-ditetradec-7-enoylglycerol | cytosol | 2.7.7.41 | mmp1698 | -
rxn09207_c0: Phosphatidylserine syntase (n-C14:1) | L-Serine + CDP-1_2-ditetradec-7-enoylglycerol -> H + CMP + phosphatidylserine_ditetradec-7-enoyl | cytosol | 2.7.8.8 | mmp1171 | -
rxn02187_c0: 2-Acetolactate methylmutase | ALCTT <-> 2-Oxo-3-hydroxyisovalerate | cytosol | 5.4.99.3 | mmp0654 | -
rxn08309_c0: CDP-diacylglycerol synthetase (n-C16:0) | CTP + 1_2-dihexadecanoyl-sn-glycerol_3-phosphate <-> PPi + CDP-1_2-dihexadecanoylglycerol | cytosol | 2.7.7.41 | mmp1698 | -
rxn09208_c0: Phosphatidylserine syntase (n-C16:0) | L-Serine + CDP-1_2-dihexadecanoylglycerol -> H + CMP + phosphatidylserine_dihexadecanoyl | cytosol | 2.7.8.8 | mmp1171 | -
rxn08312_c0: CDP-diacylglycerol synthetase (n-C18:1) | CTP + 1_2-dioctadec-11-enoyl-sn-glycerol_3-phosphate <-> PPi + CDP-1_2-dioctadec-11-enoylglycerol | cytosol | 2.7.7.41 | mmp1698 | -
rxn09211_c0: Phosphatidylserine syntase (n-C18:1) | L-Serine + CDP-1_2-dioctadec-11-enoylglycerol -> H + CMP + phosphatidylserine_dioctadec-11-enoyl | cytosol | 2.7.8.8 | mmp1171 | -
rxn10315_c0: isohexadecanoyl-lipoteichoic acid synthesis (n=24), linked, N-acetylglucosamine substituted | 24 UDP-N-acetylglucosamine + Isohexadecanoyllipoteichoic_acid_n=24__linked__unsubstituted <-> 24 UDP + Isohexadecanoyllipoteichoic_acid_n=24__linked__N-acetyl-D-glucosamine | cytosol | 2.7.8.- | mmp1423 | -
rxn10309_c0: stearoyl-lipoteichoic acid synthesis (n=24), linked, N-acetylglucosamine substituted | 24 UDP-N-acetylglucosamine + Stearoyllipoteichoic_acid_n=24__linked__unsubstituted <-> 24 UDP + Stearoyllipoteichoic_acid_n=24__linked__N-acetyl-D-glucosamine | cytosol | 2.7.8.- | mmp1423 | -
rxn05250_c0: FACOAL160(ISO) | H + CoA + ATP + fa6 -> PPi + AMP + Iso C160 CoA C37H62N7O17P3S1 | cytosol | 6.2.1.3 | mmp0566 | -
rxn01241_c0: Dihydrolipoamide:NAD+ oxidoreductase | NAD + Dihydrolipoamide <-> H + NADH + Lipoamide | cytosol | 1.8.1.4 | mmp1332 | -
rxn09296_c0: hydrogen peroxide reductase (thioredoxin) | Reduced thioredoxin + H2O2 -> Oxidized thioredoxin + 2 H2O | cytosol | 1.11.1.- | mmp01635 or mmp0958 | -
rxn10222_c0: isotetradecanoyl-phosphatidate cytidylyltransferase | CTP + 1_2-diisotetradecanoyl-sn-glycerol_3-phosphate <-> PPi + CDP-1_2-diisotetradecanoylglycerol | cytosol | 2.7.7.41 | mmp1698 | -
rxn10228_c0: isotetradecanoyl-CDPdiacylglycerol-serine O-phosphatidyltransferase | L-Serine + CDP-1_2-diisotetradecanoylglycerol -> H + CMP + Diisotetradecanoylphosphatidylserine | cytosol | 2.7.8.8 | mmp1171 | -
rxn13784_c0: RNA transcription | -> RNA_transcription | cytosol | - | mmp01526 and mmp0323 | -
rxn05252_c0: FACOAL170(ISO) | H + CoA + ATP + fa11 -> PPi + AMP + Iso C170 CoA C38H64N7O17P3S1 | cytosol | 6.2.1.3 | mmp0566 | -
rxn10214_c0: isoheptadecanoyl-1-acylglycerol-3-phosphate O-acyltransferase | Iso C170 CoA C38H64N7O17P3S1 + 1-isoheptadecanoyl-sn-glycerol_3-phosphate -> CoA + 1_2-diisoheptadecanoyl-sn-glycerol_3-phosphate | cytosol | 2.3.1.51 | - | -
rxn10220_c0: isoheptadecanoyl-phosphatidate cytidylyltransferase | CTP + 1_2-diisoheptadecanoyl-sn-glycerol_3-phosphate <-> PPi + CDP-1_2-diisoheptadecanoylglycerol | cytosol | 2.7.7.41 | mmp1698 | -
rxn10226_c0: isoheptadecanoyl-CDPdiacylglycerol-serine O-phosphatidyltransferase | L-Serine + CDP-1_2-diisoheptadecanoylglycerol -> H + CMP + Diisoheptadecanoylphosphatidylserine | cytosol | 2.7.8.8 | mmp1171 | -
rxn10232_c0: isoheptadecanoyl-phosphatidylserine decarboxylase | 2 H + Diisoheptadecanoylphosphatidylserine -> CO2 + Diisoheptadecanoylphosphatidylethanolamine | cytosol | 4.1.1.65 | - | -
rxn10259_c0: isoheptadecanoyl-CDPdiacylglycerol:sn-glycerol-3-phosphate 3-phosphatidyltransferase | CDP-1_2-diisoheptadecanoylglycerol + Glycerol-3-phosphate -> CMP + Diisoheptadecanoylphosphatidylglycerophosphate | cytosol | 2.7.8.5 | - | -
rxn10265_c0: isoheptadecanoyl-Phosphatidylglycerophosphate phosphohydrolase | H2O + Diisoheptadecanoylphosphatidylglycerophosphate -> H + Phosphate + Diisoheptadecanoylphosphatidylglycerol | cytosol | 3.1.3.27 | mmp1631 | -
rxn10337_c0: isoheptadecanoyl-cardiolipin synthase | 2 Diisoheptadecanoylphosphatidylglycerol -> Glycerol + Isoheptadecanoylcardiolipin_B._subtilis | cytosol | - | - | -
rxn10205_c0: isoheptadecanoyl-glycerol-3-phosphate O-acyltransferase | Iso C170 CoA C38H64N7O17P3S1 + Glycerol-3-phosphate -> CoA + 1-isoheptadecanoyl-sn-glycerol_3-phosphate | cytosol | 2.3.1.15 | - | -
rxn08307_c0: CDP-diacylglycerol synthetase (n-C14:0) | CTP + 1_2-ditetradecanoyl-sn-glycerol_3-phosphate <-> PPi + CDP-1_2-ditetradecanoylglycerol | cytosol | 2.7.7.41 | mmp1698 | -
rxn09206_c0: Phosphatidylserine syntase (n-C14:0) | L-Serine + CDP-1_2-ditetradecanoylglycerol -> H + CMP + phosphatidylserine_ditetradecanoyl | cytosol | 2.7.8.8 | mmp1171 | -
rxn05247_c0: FACOAL140(ISO) | H + CoA + ATP + fa1 -> PPi + AMP + Iso C140 CoA C35H58N7O17P3S1 | cytosol | 6.2.1.3 | mmp0566 | -
rxn05248_c0: FACOAL150(anteiso) | H + CoA + ATP + fa4 -> PPi + AMP + Anteiso C150 CoA C36H60N7O17P3S1 | cytosol | 6.2.1.3 | mmp0566 | -
rxn10223_c0: isopentadecanoyl-phosphatidate cytidylyltransferase | CTP + 1_2-diisopentadecanoyl-sn-glycerol_3-phosphate <-> PPi + CDP-1_2-diisopentadecanoylglycerol | cytosol | 2.7.7.41 | mmp1698 | -
rxn10229_c0: isopentadecanoyl-CDPdiacylglycerol-serine O-phosphatidyltransferase | L-Serine + CDP-1_2-diisopentadecanoylglycerol -> H + CMP + Diisopentadecanoylphosphatidylserine | cytosol | 2.7.8.8 | mmp1171 | -
rxn10307_c0: palmitoyl-lipoteichoic acid synthesis (n=24), linked, N-acetylglucosamine substituted | 24 UDP-N-acetylglucosamine + Palmitoyllipoteichoic_acid_n=24__linked__unsubstituted <-> 24 UDP + Palmitoyllipoteichoic_acid_n=24__linked__N-acetyl-D-glucosamine | cytosol | 2.7.8.- | mmp1423 | -
rxn10312_c0: isotetradecanoyl-lipoteichoic acid synthesis (n=24), linked, N-acetylglucosamine substituted | 24 UDP-N-acetylglucosamine + Isotetradecanoyllipoteichoic_acid_n=24__linked__unsubstituted <-> 24 UDP + Isotetradecanoyllipoteichoic_acid_n=24__linked__N-acetyl-D-glucosamine | cytosol | 2.7.8.- | mmp1423 | -
rxn05251_c0: FACOAL170(anteiso) | H + CoA + ATP + fa12 -> PPi + AMP + Anteiso C170 CoA C38H64N7O17P3S1 | cytosol | 6.2.1.3 | mmp0566 | -
rxn10215_c0: anteisoheptadecanoyl-1-acylglycerol-3-phosphate O-acyltransferase | Anteiso C170 CoA C38H64N7O17P3S1 + 1-anteisoheptadecanoyl-sn-glycerol_3-phosphate -> CoA + 1_2-dianteisoheptadecanoyl-sn-glycerol_3-phosphate | cytosol | 2.3.1.51 | - | -
rxn10221_c0: anteisoheptadecanoyl-phosphatidate cytidylyltransferase | CTP + 1_2-dianteisoheptadecanoyl-sn-glycerol_3-phosphate <-> PPi + CDP-1_2-dianteisoheptadecanoylglycerol | cytosol | 2.7.7.41 | mmp1698 | -
rxn10227_c0: anteisoheptadecanoyl-CDPdiacylglycerol-serine O-phosphatidyltransferase | L-Serine + CDP-1_2-dianteisoheptadecanoylglycerol -> H + CMP + Dianteisoheptadecanoylphosphatidylserine | cytosol | 2.7.8.8 | mmp1171 | -
rxn10233_c0: anteisoheptadecanoyl-phosphatidylserine decarboxylase | 2 H + Dianteisoheptadecanoylphosphatidylserine -> CO2 + Dianteisoheptadecanoylphosphatidylethanolamine | cytosol | 4.1.1.65 | - | -
rxn10260_c0: anteisoheptadecanoyl-CDPdiacylglycerol:sn-glycerol-3-phosphate 3-phosphatidyltransferase | CDP-1_2-dianteisoheptadecanoylglycerol + Glycerol-3-phosphate -> CMP + Dianteisoheptadecanoylphosphatidylglycerophosphate | cytosol | 2.7.8.5 | - | -
rxn10266_c0: anteisoheptadecanoyl-Phosphatidylglycerophosphate phosphohydrolase | H2O + Dianteisoheptadecanoylphosphatidylglycerophosphate -> H + Phosphate + Dianteisoheptadecanoylphosphatidylglycerol | cytosol | 3.1.3.27 | mmp1631 | -
rxn10338_c0: anteisoheptadecanoyl-cardiolipin synthase | 2 Dianteisoheptadecanoylphosphatidylglycerol -> Glycerol + Anteisoheptadecanoylcardiolipin_B._subtilis | cytosol | - | - | -
rxn10206_c0: anteisoheptadecanoyl-glycerol-3-phosphate O-acyltransferase | Anteiso C170 CoA C38H64N7O17P3S1 + Glycerol-3-phosphate -> CoA + 1-anteisoheptadecanoyl-sn-glycerol_3-phosphate | cytosol | 2.3.1.15 | - | -
rxn10310_c0: isoheptadecanoyl-lipoteichoic acid synthesis (n=24), linked, N-acetylglucosamine substituted | 24 UDP-N-acetylglucosamine + Isoheptadecanoyllipoteichoic_acid_n=24__linked__unsubstituted <-> 24 UDP + Isoheptadecanoyllipoteichoic_acid_n=24__linked__N-acetyl-D-glucosamine | cytosol | 2.7.8.- | mmp1423 | -
rxn03406_c0: Undecaprenyl-diphospho-N-acetylmuramoyl-(N-acetylglucosamine)- | ATP + NH3 + Undecaprenyl-diphospho-N-acetylmuramoyl-N-acetylglucosamine-L-alanyl-D-glutamyl-L-lysyl-D-alanyl-D-alanine -> H + Phosphate + ADP + Undecaprenyl-diphospho-N-acetylmuramoyl-N-acetylglucosamine-L-alanyl-D-glutaminyl-L-lysyl-D-alanyl-D-alanine | cytosol | 6.3.1.2 | mmp1206 | -
rxn05740_c0: cpd00155 phosphorylase | H + Phosphate + Glycogen <-> Glucose-1-phosphate + glycogenn-1 | cytosol | - | mmp1220 | -
rxn12638_c0: aminopeptidase | H2O + gly-pro-L -> H + Glycine + L-Proline | cytosol | - | mmp1204 or mmp1444 | -
rxn12643_c0: aminopeptidase | H2O + Ala-Leu -> L-Alanine + L-Leucine | cytosol | 3.4.13.18 | mmp1204 or mmp1444 | -
rxn08306_c0: CDP-diacylglycerol synthetase (n-C12:0) | CTP + 1_2-didodecanoyl-sn-glycerol_3-phosphate <-> PPi + CDP-1_2-didodecanoylglycerol | cytosol | 2.7.7.41 | mmp1698 | -
rxn09205_c0: Phosphatidylserine syntase (n-C12:0) | L-Serine + CDP-1_2-didodecanoylglycerol -> H + CMP + phosphatidylserine_didodecanoyl | cytosol | 2.7.8.8 | mmp1171 | -
rxn09448_c0: fatty-acid--CoA ligase (octadecenoate) | H + CoA + ATP + octadecenoate -> PPi + AMP + Octadecenoyl-CoA | cytosol | - | mmp0566 | -
rxn09467_c0: Fatty acid oxidation (double bond on odd num. carbon), peroxisomal | 8 CoA + 8 H2O + 8 NAD + 7 O2 + Octadecenoyl-CoA -> 8 H + 9 Acetyl-CoA + 8 NADH + 7 H2O2 | cytosol | - | - | -
rxn05938_c0: rxn05938 | H + CO2 + Acetyl-CoA + Reducedferredoxin -> CoA + Oxidizedferredoxin + Pyruvate | cytosol | 1.2.7.1 | mmp1504 or mmp1502 or mmp1505 or mmp1507 or mmp1503 or mmp1506 | -
rxn11938_c0: Formylmethanofuran:(NAD) oxidoreductase | H2O + Oxidizedferredoxin + Formylmethanofuran <-> H + CO2 + Reducedferredoxin + Methanofuran | cytosol | 1.2.99.5 | ((mmp1249 or mmp70) and mmp1247) or (mmp510 and mmp510 and (mmp511 or mmp512)) or ((mmp509 or mmp1248)) | -
rxn05939_c0: 2-oxoglutarate synthase (rev) | H + CO2 + Reducedferredoxin + Succinyl-CoA <-> CoA + 2-Oxoglutarate + Oxidizedferredoxin | cytosol | 1.2.7.3 | mmp1687 or (mmp1316 or mmp305) or (mmp306 or mmp3) or mmp1315 | -
HdrABC | Oxidizedferredoxin + CoM-S-S-CoB + 2 H2 -> 2 H + Reducedferredoxin + CoM + HTP | cytosol | - | - | -
CODH: CO dehydrogenase | 2 H + CO2 + CoA + Reducedferredoxin + 5-Methyl-H4MPT -> Acetyl-CoA + H2O + Oxidizedferredoxin + H4MPT | cytosol | - | mmp0979 and mmp0980 and mmp0981 and mmp0982 and mmp0983 and mmp0984 and mmp0985 | -
rxn05744_c0: b-ketoacyl synthetase (n-C14:0) | 17 H + Acetyl-CoA + 12 NADPH + 6 Malonyl-CoA -> 6 CO2 + 7 CoA + 5 H2O + 12 NADP + Myristic_acid | cytosol | - | - | -
rxn09433_c0: fatty acid synthase (n-C16:0) | 3 H + 2 NADPH + Myristic_acid + Malonyl-CoA -> CO2 + CoA + H2O + 2 NADP + Palmitate | cytosol | - | - | -
rxn09429_c0: fatty acid synthase (n-C18:0) | 3 H + 2 NADPH + Palmitate + Malonyl-CoA -> CO2 + CoA + H2O + 2 NADP + Octadecanoate (n-C18:0) | cytosol | - | - | -
rxn08822_c0: Lysophospholipase L2 (2-acylglycerophosphotidate, n-C18:0) | H + Octadecanoate (n-C18:0) + Glycerol-3-phosphate -> H2O + 2-octadecanoyl-sn-glycerol_3-phosphate | cytosol | 3.1.1.5 | - | -
rxn09128_c0: Phospholipase A1 (phosphatidate, n-C18:0) (periplasm) | H + Octadecanoate (n-C18:0) + 2-octadecanoyl-sn-glycerol_3-phosphate -> H2O + 1_2-dioctadecanoyl-sn-glycerol_3-phosphate | cytosol | 3.1.1.32 | mmp0276 | -
rxn08311_c0: CDP-diacylglycerol synthetase (n-C18:0) | CTP + 1_2-dioctadecanoyl-sn-glycerol_3-phosphate <-> PPi + CDP-1_2-dioctadecanoylglycerol | cytosol | 2.7.7.41 | mmp1698 | -
rxn09210_c0: Phosphatidylserine syntase (n-C18:0) | L-Serine + CDP-1_2-dioctadecanoylglycerol -> H + CMP + phosphatidylserine_dioctadecanoyl | cytosol | 2.7.8.8 | mmp1171 | -
rxn09202_c0: Phosphatidylserine decarboxylase (n-C18:0) | 2 H + phosphatidylserine_dioctadecanoyl -> CO2 + phosphatidylethanolamine_dioctadecanoyl | cytosol | 4.1.1.65 | - | -
rxn09113_c0: Phosphatidylglycerol synthase (n-C18:0) | CDP-1_2-dioctadecanoylglycerol + Glycerol-3-phosphate -> CMP + Phosphatidylglycerophosphate_dioctadecanoyl | cytosol | 2.7.8.5 | - | -
rxn09106_c0: phosphatidylglycerol phosphate phosphatase (n-C18:0) | H2O + Phosphatidylglycerophosphate_dioctadecanoyl -> H + Phosphate + Phosphatidylglycerol_dioctadecanoyl | cytosol | 3.1.3.27 | mmp1631 | -
rxn10336_c0: stearoyl-cardiolipin synthase | 2 Phosphatidylglycerol_dioctadecanoyl -> Glycerol + Stearoylcardiolipin_B._subtilis | cytosol | - | - | -
rxn09437_c0: fatty acid synthase (n-C14:0) | CO2 + CoA + H2O + 2 NADP + Myristic_acid -> 3 H + 2 NADPH + ddca + Malonyl-CoA | cytosol | - | - | -
rxn08020_c0: acyl-[acyl-carrier-protein] synthetase  (n-C12:0) | H + ATP + ACP + ddca -> PPi + AMP + Dodecanoyl-ACP | cytosol | 6.2.1.20 | - | -
rxn10100_c0: 3-hydroxy-myristoyl-ACP synthesis | 2 H + NADPH + Malonyl-acyl-carrierprotein- + Dodecanoyl-ACP -> CO2 + NADP + ACP + HMA | cytosol | - | - | -
rxn10954_c0: C180SN | 7 CO2 + 8 H2O + 16 NADP + 7 ACP + Octadecanoyl-ACP -> 23 H + 16 NADPH + 7 Malonyl-acyl-carrierprotein- + Acetoacetyl-ACP | cytosol | - | - | -
rxn05388_c0: 5-methyl-hexanoyl-ACP:malonyl-[acyl-carrier-protein] C-acyltransferase (decarboxylating) | H + 5-methyl-hexanoyl-ACP + Malonyl-acyl-carrierprotein- -> CO2 + ACP + 7-methyl-3-oxo-octanoyl-ACP | cytosol | 2.3.1.0 | mmp1211 | -